BU (cumbof/muODE): methylgallate degradation
Organism: an organism or community that the file does not name
4 reactions and 3 genes.

reaction | equation | compartment | EC | gene rule | PMID
rxn00162_c0: oxaloacetate carboxy-lyase (pyruvate-forming) | H+ + Oxaloacetate => CO2 + Pyruvate | cytosol | 1.1.1.40 | CP102263_1_1968 or CP102263_1_2145 or CP102263_1_3658 | -
rxn15044_c0: D-4-Hydroxy-2-oxoglutarate glyoxylate-lyase | (2R)-2-hydroxy-4-oxopentanedioate <=> Pyruvate + Glyoxalate | cytosol | 4.1.1.112 | CP102263_1_1968 or CP102263_1_2145 | -
rxn00164_c0: 2-Hydroxyethylenedicarboxylate carboxy-lyase (pyruvate-forming) | H+ + enol-Oxaloacetate => CO2 + Pyruvate | cytosol | 4.1.1.112 | CP102263_1_1968 or CP102263_1_2145 | -
rxn00736_c0: methyloxaloacetate carboxy-lyase (2-oxobutanoate-forming) | H+ + Methyloxaloacetate => CO2 + 2-Oxobutyrate | cytosol | 4.1.1.112 | CP102263_1_1968 or CP102263_1_2145 | -